# Bacterial secretion system - Halorubrum sp. BOL3-1
KEGG pathway halb03070
Organism: Halorubrum sp. BOL3-1 (Prokaryotes > Archaea > Methanobacteriota > Halorubrum)
Derived from the reference map by orthology, which does not show that the pathway is active here.
Class: Environmental Information Processing > Membrane transport

Gram-negative bacteria secrete a wide range of proteins whose functions include biogenesis of organelles, such as pilli and flagella, nutrient acquisition, virulence, and efflux of drugs and other toxins. Six distinct secretion systems have been shown to mediate protein export through the inner and outer membranes of Gram-negative bacteria. These pathways are highly conserved throughout the Gram-negative bacterial species. In Gram-positive bacteria, secreted proteins are commonly translocated across the single membrane by the Sec pathway or the two-arginine (Tat) pathway.

Genes:
* EKH57_15090: preprotein translocase subunit SecD [K03072]
* EKH57_15095: protein translocase subunit SecF [K03074]
* secY (EKH57_13045): preprotein translocase subunit SecY [K03076]
* EKH57_08850: signal recognition particle protein [K03106; EC 3.6.5.4]
* EKH57_03355: twin-arginine translocase TatA/TatE family subunit [K03116]
* EKH57_10820: preprotein translocase subunit TatC [K03118]
* EKH57_10825: preprotein translocase subunit TatC [K03118]
